Aminobenzoate degradation in Halorhabdus utahensis (strain DSM 12940 / JCM 11049 / AX-2)
Subsystem of Path2Models BMID000000140902, a genome-scale metabolic model of Halorhabdus utahensis (strain DSM 12940 / JCM 11049 / AX-2). It holds 2 reactions and 3 genes.
The model assigns no subsystems; reactions are grouped by the KEGG pathway of their KEGG reaction, so a group may be only a fragment of its pathway. Arrows are two-way because the pipeline did not curate directions.

- H2O + Benzoyl phosphate <=> 2 H(+) + benzoate + phosphate in the intracellular. Benzoyl phosphate phosphohydrolase (EC 3.6.1.7), encoded by HUTA_RS04040.
- H2O + crotonoyl-CoA(4-) <=> (S)-3-hydroxybutanoyl-CoA(4-) in the intracellular. (S)-3-Hydroxybutanoyl-CoA hydro-lyase (EC 4.2.1.-, 4.2.1.116, 4.2.1.17, 4.2.1.55), encoded by MetaCyc_GH3V_298_MONOMER or MetaCyc_GH3V_2929_MONOMER.